Histidine metabolism in Edwardsiella tarda NBRC 105688
Subsystem of AGORA2 Edwardsiella tarda NBRC 105688, a genome-scale metabolic model of Edwardsiella tarda NBRC 105688, version 2.01. It holds 15 reactions and 21 genes.

1. ATP phosphoribosyltransferase (ATPPRT), EC 2.4.2.17
   ATP + 5-Phospho-alpha-D-ribose 1-diphosphate => Diphosphate + 1-(5-Phosphoribosyl)-ATP  (cytosol)
   Genes: ET1_RS06325 or hisG [WP_005287875.1]

2. phosphoribosyl-ATP pyrophosphatase (PRATPP), EC 3.6.1.31
   H2O + 1-(5-Phosphoribosyl)-ATP => H+ + Diphosphate + 1-(5-Phosphoribosyl)-AMP  (cytosol)
   Genes: ET1_RS06290 and ET1_RS06290

3. phosphoribosyl-AMP cyclohydrolase (PRAMPC), EC 3.5.4.19
   H2O + 1-(5-Phosphoribosyl)-AMP => 1-(5-Phosphoribosyl)-5-[(5-phosphoribosylamino)methylideneamino]imidazole-4-carboxamide  (cytosol)
   Genes: ET1_RS06290 and ET1_RS06290

4. 1-(5-phosphoribosyl)-5-[(5-phosphoribosylamino)methylideneamino)imidazole-4-carboxamide isomerase (PRMICI), EC 5.3.1.16
   1-(5-Phosphoribosyl)-5-[(5-phosphoribosylamino)methylideneamino]imidazole-4-carboxamide <=> 5-[(5-phospho-1-deoxyribulos-1-ylamino)methylideneamino]-1-(5-phosphoribosyl)imidazole-4-carboxamide  (cytosol)
   Genes: ET1_RS06300 or WP_005287888.1

5. Imidazole-glycerol-3-phosphate synthase (IG3PS), EC 2.4.2.-
   L-glutamine + 5-[(5-phospho-1-deoxyribulos-1-ylamino)methylideneamino]-1-(5-phosphoribosyl)imidazole-4-carboxamide => 5-Amino-1-(5-Phospho-D-ribosyl)imidazole-4-carboxamide + D-erythro-1-(Imidazol-4-yl)glycerol 3-phosphate + L-glutamate + H+  (cytosol)
   Genes: ET1_RS06305 and (ET1_RS06295 or WP_005287891.1)

6. imidazoleglycerol-phosphate dehydratase (IGPDH), EC 4.2.1.19
   D-erythro-1-(Imidazol-4-yl)glycerol 3-phosphate => H2O + 3-(Imidazol-4-yl)-2-oxopropyl phosphate  (cytosol)
   Genes: ET1_RS06310 or ET1_RS04090

7. Histidinol-phosphate aminotransferase (EC 2.6.1.9) (HSTPTr)
   2-Oxoglutarate + L-Histidinol phosphate <=> L-glutamate + 3-(Imidazol-4-yl)-2-oxopropyl phosphate  (cytosol)
   Genes: ET1_RS06315 and unknown gene

8. formimidoylglutamase (FGLU), EC 3.5.3.8
   N-Formimidoyl-L-glutamate + H2O + H+ => Formamide + L-glutamate  (cytosol)
   Genes: ET1_RS16240

9. histidinol-phosphatase (HISTP), EC 3.1.3.15
   H2O + L-Histidinol phosphate => L-Histidinol + phosphate  (cytosol)
   Genes: ET1_RS06310

10. histidinol dehydrogenase (HISTD), EC 1.1.1.23
   H2O + L-Histidinol + 2 NAD+ => 3 H+ + L-histidine + 2 NADH  (cytosol)
   Genes: WP_005287878.1 or ET1_RS06320

11. Histidine Decarboxylase (HISDC), EC 4.1.1.22, 4.1.1.28
   H+ + L-histidine => CO2 + Histamine  (cytosol)
   Genes: ET1_RS15590 or ppc [WP_005280601.1]

12. L-histidinol:NAD+ oxidoreductase (HISTDOX)
   L-Histidinol + NAD+ <=> H+ + L-Histidinal + NADH  (cytosol)
   Genes: (WP_005287878.1 or ET1_RS06320) or (WP_005287878.1 or ET1_RS06320)

13. L-histidinal:NAD+ oxidoreductase (HISTLOX)
   H2O + L-Histidinal + NAD+ => 2 H+ + L-histidine + NADH  (cytosol)
   Genes: (WP_005287878.1 or ET1_RS06320) or (ET1_RS06320 or WP_005287878.1)

14. Imidazole Acetaldeyde Dehydrogenase (IMACTD), EC 1.2.1.3
   H2O + imidazole-4-acetaldehyde + NAD+ => 2 H+ + imidazol-4-ylacetate + NADH  (cytosol)
   Genes: ET1_RS11585 or exaC [WP_005289856.1] or ET1_RS03950 or gapA [WP_005285091.1]

15. N-Formyl-L-aspartate amidohydrolase (NFASPAH)
   H2O + N-Formyl-L-aspartate <=> L-aspartate + Formate  (cytosol)
   Genes: ET1_RS01510